AGORA2 Streptococcus agalactiae CCUG 24810: Pyrimidine catabolism
Organism: Streptococcus agalactiae CCUG 24810
12 reactions and 13 genes.

1. ATP:2-deoxy-5-hydroxymethylcytidine-5-diphosphate phosphotransferase (2DOHMC5DPT)
   2-Deoxy-5-hydroxymethylcytidine-5-diphosphate + ATP <=> 2-Deoxy-5-hydroxymethylcytidine-5-triphosphate + ADP  (cytosol)
   Genes: WP_000438314.1

2. dCMP deaminase irreversible (DCMPDAi)
   dCMP + H2O + H+ => dUMP + Ammonium  (cytosol)
   Genes: SAG0052_RS111655

3. 5-Nucleotidase (dUMP) (NTD1), EC 3.1.3.5, 3.1.3.89
   dUMP + H2O => Deoxyuridine + phosphate  (cytosol)
   Genes: SAG0052_RS116970

4. dCTP aminohydrolase (dUMP-forming) (DCTPAH)
   dCTP + 2 H2O => dUMP + Ammonium + Diphosphate  (cytosol)
   Genes: SAG0052_RS113835 or WP_000526762.1

5. DUTP Diphosphatase (DUTPDP), EC 3.6.1.-, 3.6.1.23, 3.6.1.9
   dUTP + H2O => dUMP + H+ + Diphosphate  (cytosol)
   Genes: (WP_000049186.1 or SAG0052_RS114040) or (WP_000905327.1 or SAG0052_RS117680)

6. 5-Nucleotidase (UMP) (NTD2), EC 3.1.3.5
   H2O + UMP => phosphate + Uridine  (cytosol)
   Genes: SAG0052_RS116970

7. Pyrimidine-Nucleoside Phosphorylase (Uracil) (PYNP2r), EC 2.4.2.2, 2.4.2.3
   phosphate + Uridine <=> alpha-D-Ribose 1-phosphate + uracil  (cytosol)
   Genes: SAG0052_RS111510 or udp [WP_001182060.1] or SAG0052_RS121490

8. 5-Nucleotidase (dCMP) (NTD3), EC 3.1.3.5, 3.1.3.89
   dCMP + H2O => Deoxycytidine + phosphate  (cytosol)
   Genes: SAG0052_RS116970

9. Deoxycytidine Deaminase (DCYTD), EC 3.5.4.5
   Deoxycytidine + H2O + H+ => Deoxyuridine + Ammonium  (cytosol)
   Genes: (WP_000526762.1 or SAG0052_RS113835) or SAG0052_RS115335

10. 5-Nucleotidase (CMP) (NTD4), EC 3.1.3.5, 3.1.3.91
   CMP + H2O => Cytidine + phosphate  (cytosol)
   Genes: SAG0052_RS116970

11. Cytidine Deaminase (CYTD), EC 3.5.4.5
   Cytidine + H2O + H+ => Ammonium + Uridine  (cytosol)
   Genes: (SAG0052_RS113835 or WP_000526762.1) or SAG0052_RS115335

12. 5-Nucleotidase (dTMP) (NTD5), EC 3.1.3.35, 3.1.3.5, 3.1.3.89
   dTMP + H2O => phosphate + Thymidine  (cytosol)
   Genes: SAG0052_RS116970